AGORA2 Streptococcus agalactiae MRI Z1 215: Glycolysis/gluconeogenesis
Organism: Streptococcus agalactiae MRI Z1 215
34 reactions and 51 genes.

reaction | equation | compartment | EC | gene rule | PMID
6-phospho-beta-glucosidase | H2O + Salicin 6-phosphate → 2-(Hydroxymethyl)phenol + D-Glucose 6-phosphate | cytosol | 3.2.1.86 | SAG0163_RS112610 or WP_000215675.1 or WP_000459232.1 or SAG0163_RS114415 | -
alpha-D-Glucose 6-phosphate ketol-isomerase | D-Glucose 6-phosphate ⇌ beta-D-glucose 6-phosphate | cytosol | 5.3.1.9 | SAG0163_RS119500 or QOR44_RS02235 | -
beta-D-Glucose 6-phosphate ketol-isomerase | beta-D-glucose 6-phosphate ⇌ D-Fructose 6-phosphate | cytosol | 5.3.1.9 | QOR44_RS02235 or SAG0163_RS119500 | -
Phosphofructokinase | ATP + D-Fructose 6-phosphate → ADP + D-Fructose 1,6-bisphosphate + H+ | cytosol | 2.7.1.11 | 1154878.3.1732_22.peg | -
Fructose-Bisphosphate Aldolase | D-Fructose 1,6-bisphosphate ⇌ Dihydroxyacetone phosphate + Glyceraldehyde 3-phosphate | cytosol | 4.1.2.13 | 1154878.3.234_5.peg | -
Triose-Phosphate Isomerase | Dihydroxyacetone phosphate ⇌ Glyceraldehyde 3-phosphate | cytosol | 5.3.1.1 | 1154878.3.1881_45.peg | -
glyceraldehyde-3-phosphate dehydrogenase (NADP+) irreversible | Glyceraldehyde 3-phosphate + H2O + NADP+ → 3-Phospho-D-glycerate + 2 H+ + NADPH | cytosol | - | SAG0163_RS112760 | -
Phosphoglycerate Kinase | 3-Phospho-D-glycerate + ATP ⇌ 3-Phospho-D-glyceroyl phosphate + ADP | cytosol | 2.7.2.3 | 1154878.3.921_30.peg | -
Glyceraldehyde-3-Phosphate Dehydrogenase | Glyceraldehyde 3-phosphate + NAD+ + phosphate ⇌ 3-Phospho-D-glyceroyl phosphate + H+ + NADH | cytosol | 1.2.1.12, 1.2.1.59 | - | -
D-Glyceraldehyde-3-phosphate:NADP+ oxidoreductase(phosphorylating) | Glyceraldehyde 3-phosphate + NADP+ + phosphate ⇌ 3-Phospho-D-glyceroyl phosphate + H+ + NADPH | cytosol | 1.2.1.13, 1.2.1.59 | 1154878.3.1822_12.peg | -
Phosphoglycerate Mutase | D-Glycerate 2-phosphate ⇌ 3-Phospho-D-glycerate | cytosol | 5.4.2.1, 5.4.2.11, 5.4.2.12 | 1154878.3.1880_33.peg | -
Fructose-Bisphosphatase | D-Fructose 1,6-bisphosphate + H2O → D-Fructose 6-phosphate + phosphate | cytosol | 3.1.3.11 | 1154878.3.1551_9.peg | -
Glucose-6-Phosphate Isomerase | D-Glucose 6-phosphate ⇌ D-Fructose 6-phosphate | cytosol | 5.3.1.9 | 1154878.3.393_27.peg | -
Phosphoglucomutase | D-Glucose 1-phosphate ⇌ D-Glucose 6-phosphate | cytosol | 5.4.2.2, 5.4.2.5, 5.4.2.8 | WP_017649446.1 or QOR44_RS02715 or SAG0163_RS114585 | -
Salicin 6 phosphate glucohydrolase | H2O + Salicin 6-phosphate → 2-(Hydroxymethyl)phenol + beta-D-glucose 6-phosphate | cytosol | 3.2.1.86 | (SAG0163_RS114415 or WP_000215675.1 or WP_000459232.1 or SAG0163_RS112610) or (WP_000215675.1 or SAG0163_RS114415 or WP_000459232.1 or SAG0163_RS112610) | -
Arbutin 6-phosphate glucohydrolase | Arbutin 6-phosphate + H2O → D-Glucose 6-phosphate + Hydroquinone | cytosol | 3.2.1.86 | SAG0163_RS112610 or SAG0163_RS114415 or WP_000215675.1 or WP_000459232.1 | -
Arbutin 6-phosphate glucohydrolase | Arbutin 6-phosphate + H2O → beta-D-glucose 6-phosphate + Hydroquinone | cytosol | 3.2.1.86 | (SAG0163_RS112610 or WP_000459232.1 or WP_000215675.1 or SAG0163_RS114415) or (SAG0163_RS112610 or SAG0163_RS114415 or WP_000215675.1 or WP_000459232.1) | -
alcohol dehydrogenase (ethanol) | Ethanol + NAD+ ⇌ Acetaldehyde + H+ + NADH | cytosol | 1.1.1.1, 1.1.1.71 | (SAG0163_RS118650 or SAG0163_RS120010 or QOR44_RS07990 or SAG0163_RS120005) or (SAG0163_RS120005 or QOR44_RS07990 or SAG0163_RS118650 or SAG0163_RS120010) | -
Aldehyde Dehydrogenase (Acetaldehyde, NAD) | Acetaldehyde + H2O + NAD+ → Acetate + 2 H+ + NADH | cytosol | 1.2.1.3, 1.2.1.5 | WP_000323650.1 | -
Acetyl Coenzyme A Synthetase | Acetate + ATP + CoA → Acetyl-CoA + AMP + Diphosphate | cytosol | 6.2.1.1 | - | -
pyruvate dehydrogenase (dihydrolipoamide) reversible | S-Acetyldihydrolipoamide + CoA ⇌ Acetyl-CoA + dihydrolipoamide | cytosol | 2.3.1.12 | SAG0163_RS113035 | -
pyruvate dehydrogenase (dihydrolipoamide dehydrogenase) | dihydrolipoamide + NAD+ → H+ + lipoamide + NADH | cytosol | 1.8.1.4 | SAG0163_RS01000000121670 or SAG0163_RS120245 | -
aldehyde dehydrogenase D glyceraldehyde NAD | D-Glyceraldehyde + H2O + NAD+ → D-glycerate + 2 H+ + NADH | cytosol | - | WP_000323650.1 | -
6-phospho-beta-glucosidase | 6-Phospho-beta-D-glucosyl-(1,4)-D-glucose + H2O → D-Glucose 6-phosphate + D-glucose | cytosol | 3.2.1.86 | (WP_000459232.1 or WP_000215675.1 or SAG0163_RS114415 or SAG0163_RS112610) or (WP_000459232.1 or WP_000215675.1 or SAG0163_RS114415 or SAG0163_RS112610) | -
aldose 1-epimerase (glucose), reversible | beta D-glucose ⇌ D-glucose | cytosol | 5.1.3.3 | QOR44_RS02455 or SAG0163_RS114370 | -
Hexokinase (D-Glucose:ATP) | ATP + D-glucose → ADP + D-Glucose 6-phosphate + H+ | cytosol | 2.7.1.1, 2.7.1.2 | SAG0163_RS114225 or QOR44_RS02610 | -
Enolase | D-Glycerate 2-phosphate ⇌ H2O + Phosphoenolpyruvate | cytosol | 4.2.1.11 | 1154878.3.167_3.peg | -
Pyruvate Kinase | ADP + H+ + Phosphoenolpyruvate → ATP + Pyruvate | cytosol | 2.7.1.40 | 1154878.3.1731_36.peg | -
L-Lactate Dehydrogenase | L-lactate + NAD+ ⇌ H+ + NADH + Pyruvate | cytosol | 1.1.1.27 | (SAG0163_RS113275 or SAG0163_RS120320 or WP_000197060.1 or QOR44_RS04470) or (SAG0163_RS120320 or SAG0163_RS113275 or WP_000197060.1 or QOR44_RS04470) | -
Pyruvate,phosphate dikinase. | ATP + phosphate + Pyruvate → AMP + H+ + Phosphoenolpyruvate + Diphosphate | cytosol | 2.7.9.1 | WP_000448261.1 or SAG0163_RS116385 | -
fructose-1-phosphate kinase | ATP + D-Fructose 1-phosphate → ADP + D-Fructose 1,6-bisphosphate + H+ | cytosol | 2.7.1.56 | (WP_000604234.1 or SAG0163_RS111770 or WP_000604239.1 or SAG0163_RS111735 or SAG0163_RS111790) and (SAG0163_RS111770 or WP_000640758.1 or WP_000118168.1 or SAG0163_RS114925) | -
glucose-1-phosphate adenylyltransferase | ATP + D-Glucose 1-phosphate + H+ → ADP alpha-D-glucoside(2-) + Diphosphate | cytosol | 2.7.7.27 | SAG0163_RS112910 and (WP_000787290.1 or SAG0163_RS112905) | -
ATPD-glucose 6-phosphotransferase | ATP + beta D-glucose → ADP + beta-D-glucose 6-phosphate + H+ | cytosol | 2.7.1.1 | QOR44_RS02610 or SAG0163_RS114225 | -
Phosphofructokinase | ATP + D-Tagatose 6-phosphate → ADP + H+ + D-Tagatose 1,6-biphosphate | cytosol | 2.7.1.11 | ((SAG0163_RS111735 or SAG0163_RS111790 or WP_000604234.1 or SAG0163_RS111770 or WP_000604239.1) and (WP_000118168.1 or SAG0163_RS114925 or WP_000640758.1 or SAG0163_RS111770)) or SAG0163_RS113190 or SAG0163_RS116715 | -